Pathway: Sulfur cycle - Nostoc edaphicum
KEGG pathway ned01320
Organism: Nostoc edaphicum (Prokaryotes > Bacteria > Cyanobacteriota > Nostoc)
The steps and any description are KEGG's general ones. This genome's genes are matched to them by orthology.
Class: Pathway map

Assimilatory sulfate reduction, sulfate => H2S (module M00176, complete in this genome)
Step 1: Sulfate => Adenylyl sulfate. ATP + Sulfate <=> Diphosphate + Adenylyl sulfate (R00529, EC 2.7.7.4). Catalysed by sulfate adenylyltransferase: sat (HUN01_30295).
Step 2: Adenylyl sulfate => 3'-Phosphoadenylyl sulfate. ATP + Adenylyl sulfate <=> ADP + 3'-Phosphoadenylyl sulfate (R00509, EC 2.7.1.25). Catalysed by adenylylsulfate kinase: cysC (HUN01_07020).
Step 3: 3'-Phosphoadenylyl sulfate => Sulfite. Thioredoxin + 3'-Phosphoadenylyl sulfate <=> Thioredoxin disulfide + Sulfite + Adenosine 3',5'-bisphosphate (R02021, EC 1.8.4.8). Catalysed by phosphoadenosine phosphosulfate reductase: cysH (HUN01_27850).
Step 4: Sulfite => Hydrogen sulfide. Hydrogen sulfide + 6 Oxidized ferredoxin + 3 H2O <=> Sulfite + 6 Reduced ferredoxin + 6 H+ (R00859, EC 1.8.7.1). Catalysed by sulfite reductase (ferredoxin): sir (HUN01_21755).

Further reactions
  Hydrogen sulfide => L-Cysteine. O-Acetyl-L-serine + Hydrogen sulfide <=> L-Cysteine + Acetate (R00897, EC 2.5.1.47). Catalysed by cysteine synthase: cysK (HUN01_04075), cysK (HUN01_04915), HUN01_10830, cysK (HUN01_24820).

Other genes on the map
  HUN01_13765: DoxX family protein [K16937; EC 1.8.5.2]

Modules complete in this genome
  Cysteine biosynthesis, serine => cysteine (M00021)
  Assimilatory sulfate reduction, sulfate => H2S (M00176)
